NM10 (wtscott31/megasphaera-mjr8396c-gem): tunicamycin biosynthesis
Organism: an organism or community that the file does not name
15 reactions and 1 gene.

1. Adenosine 5'-monophosphate phosphohydrolase, EC 3.1.3.5
   H2O + AMP → Phosphate + Adenosine  (cytosol)
   Genes: APHY01000030_1_8

2. Cytidine-5'-monophosphate phosphohydrolase, EC 3.1.3.5
   H2O + CMP → Phosphate + Cytidine  (cytosol)
   Genes: APHY01000030_1_8

3. Uridine 5'-monophosphate phosphohydrolase, EC 3.1.3.5
   H2O + UMP → Phosphate + Uridine  (cytosol)
   Genes: APHY01000030_1_8

4. Inosine 5'-monophosphate phosphohydrolase, EC 3.1.3.5
   H2O + IMP → Phosphate + Inosine  (cytosol)
   Genes: APHY01000030_1_8

5. Guanosine 5'-monophosphate phosphohydrolase, EC 3.1.3.5
   H2O + GMP → Phosphate + Guanosine  (cytosol)
   Genes: APHY01000030_1_8

6. Thymidylate 5'-phosphohydrolase, EC 3.1.3.5
   H2O + dTMP → Phosphate + Thymidine  (cytosol)
   Genes: APHY01000030_1_8

7. 2'-Deoxycytidine 5'-monophosphate phosphohydrolase, EC 3.1.3.5
   H2O + dCMP → Phosphate + Deoxycytidine  (cytosol)
   Genes: APHY01000030_1_8

8. 2'-Deoxyguanosine 5'-monophosphate phosphohydrolase, EC 3.1.3.5
   H2O + dGMP → Phosphate + Deoxyguanosine  (cytosol)
   Genes: APHY01000030_1_8

9. 2'-Deoxyadenosine 5'-monophosphate phosphohydrolase, EC 3.1.3.5
   H2O + dAMP → Phosphate + Deoxyadenosine  (cytosol)
   Genes: APHY01000030_1_8

10. 2'-Deoxyuridine 5'-monophosphate phosphohydrolase, EC 3.1.3.5
   H2O + dUMP → Phosphate + Deoxyuridine  (cytosol)
   Genes: APHY01000030_1_8

11. Nicotinamide ribonucleotide phosphohydrolase, EC 3.1.3.5
   H2O + Nicotinamide ribonucleotide → Phosphate + N-Ribosylnicotinamide  (cytosol)
   Genes: APHY01000030_1_8

12. Xanthosine 5'-phosphate phosphohydrolase, EC 3.1.3.5
   H2O + XMP → Phosphate + Xanthosine  (cytosol)
   Genes: APHY01000030_1_8

13. Nicotinate D-ribonucleotide phosphohydrolase, EC 3.1.3.5
   H2O + Nicotinate ribonucleotide → Phosphate + Nicotinate D-ribonucleoside  (cytosol)
   Genes: APHY01000030_1_8

14. 5'-ribonucleotide phosphohydrolase, EC 3.1.3.5
   H2O + 5'-Ribonucleotide → H+ + Phosphate + Ribonucleoside  (cytosol)
   Genes: APHY01000030_1_8

15. 5'-nucleotidase (dIMP), EC 3.1.3.5
   H2O + dIMP → Phosphate + Deoxyinosine  (cytosol)
   Genes: APHY01000030_1_8